One subsystem of KBase model GCF_000477415.1, a genome-scale metabolic model of Mycoplasma parvum str. Indiana: 5 reactions.
The model file names no subsystems; reactions are grouped by the subsystem or pathway that their identifiers have in BiGG, VMH, KEGG or MetaCyc, so a group may be only a fragment of its pathway.

- ADP + H+ + D-glucose-6-phosphate => ATP + D-Glucose in the cytosol. ATP:D-glucose 6-phosphotransferase (EC 2.7.1.1, 2.7.1.2), no gene assigned.
- Glucose-1-phosphate + TTP => PPi + dTDPglucose in the cytosol. dTTP:alpha-D-glucose-1-phosphate thymidylyltransferase (EC 2.7.7.24), no gene assigned.
- dTDPglucose => H2O + dTDP-4-oxo-6-deoxy-D-glucose in the cytosol. dTDPglucose 4,6-hydro-lyase (EC 4.2.1.46), no gene assigned.
- dTDP-4-oxo-6-deoxy-D-glucose => dTDP-4-oxo-L-rhamnose in the cytosol. dTDP-4-dehydro-6-deoxy-D-glucose 3,5-epimerase (EC 5.1.3.13), no gene assigned.
- NADPH + H+ + dTDP-4-oxo-L-rhamnose => NADP + dTDP-rhamnose in the cytosol. dTDP-6-deoxy-L-mannose:NADP+ 4-oxidoreductase (EC 1.1.1.133), no gene assigned.

Subsystem: Streptomycin biosynthesis